# Fatty acid metabolism - Helicobacter pylori F57
KEGG pathway hex01212
Organism: Helicobacter pylori F57 (Prokaryotes > Bacteria > Campylobacterota > Helicobacter)
Projected from a reference pathway through KEGG orthologs, so not all of it need apply to this organism.
Class: Pathway map

[Fatty acid biosynthesis, elongation (module M00083, complete in this genome)]
Step 1: Acetyl-[acyl-carrier protein] + Malonyl-[acyl-carrier protein] => Acetoacetyl-[acp]. Acetyl-[acyl-carrier protein] + Malonyl-[acyl-carrier protein] <=> Acetoacetyl-[acp] + CO2 + Acyl-carrier protein (R04355, EC 2.3.1.179). Catalysed by 3-oxoacyl-[acyl-carrier-protein] synthase II: fabB (HPF57_0584).
Step 2: Acetoacetyl-[acp] => (3R)-3-Hydroxybutanoyl-[acyl-carrier protein]. (3R)-3-Hydroxybutanoyl-[acyl-carrier protein] + NADP+ <=> Acetoacetyl-[acp] + NADPH + H+ (R04533, EC 1.1.1.100). Catalysed by 3-oxoacyl-[acyl-carrier protein] reductase: fabG (HPF57_0586).
Step 3: (3R)-3-Hydroxybutanoyl-[acyl-carrier protein] => But-2-enoyl-[acyl-carrier protein]. (3R)-3-Hydroxybutanoyl-[acyl-carrier protein] <=> But-2-enoyl-[acyl-carrier protein] + H2O (R04428, EC 4.2.1.59). Catalysed by 3-hydroxyacyl-[acyl-carrier-protein] dehydratase: fabZ (HPF57_0028).
Step 4: But-2-enoyl-[acyl-carrier protein] => Butyryl-[acp]. Butyryl-[acp] + NAD+ <=> But-2-enoyl-[acyl-carrier protein] + NADH + H+ (R04429, EC 1.3.1.9). Catalysed by enoyl-[acyl-carrier protein] reductase I: fabI (HPF57_0213). Alternatively: Butyryl-[acp] + NADP+ <=> But-2-enoyl-[acyl-carrier protein] + NADPH + H+ (R04430, EC 1.3.1.10). Catalysed by enoyl-[acyl-carrier protein] reductase I: fabI.
Step 5: Butyryl-[acp] + Malonyl-[acyl-carrier protein] => 3-Oxohexanoyl-[acp]. Butyryl-[acp] + Malonyl-[acyl-carrier protein] <=> 3-Oxohexanoyl-[acp] + CO2 + Acyl-carrier protein (R04952, EC 2.3.1.179). Catalysed by 3-oxoacyl-[acyl-carrier-protein] synthase II: fabB.
Step 6: 3-Oxohexanoyl-[acp] => (3R)-3-Hydroxyhexanoyl-[acyl-carrier protein]. (3R)-3-Hydroxyhexanoyl-[acyl-carrier protein] + NADP+ <=> 3-Oxohexanoyl-[acp] + NADPH + H+ (R04953, EC 1.1.1.100). Catalysed by 3-oxoacyl-[acyl-carrier protein] reductase: fabG.
Step 7: (3R)-3-Hydroxyhexanoyl-[acyl-carrier protein] => trans-Hex-2-enoyl-[acp]. (3R)-3-Hydroxyhexanoyl-[acyl-carrier protein] <=> trans-Hex-2-enoyl-[acp] + H2O (R04954, EC 4.2.1.59). Catalysed by 3-hydroxyacyl-[acyl-carrier-protein] dehydratase: fabZ.
Step 8: trans-Hex-2-enoyl-[acp] => Hexanoyl-[acp]. Hexanoyl-[acp] + NAD+ <=> trans-Hex-2-enoyl-[acp] + NADH + H+ (R04955, EC 1.3.1.9). Catalysed by enoyl-[acyl-carrier protein] reductase I: fabI. Alternatively: Hexanoyl-[acp] + NADP+ <=> trans-Hex-2-enoyl-[acp] + NADPH + H+ (R04956, EC 1.3.1.10). Catalysed by enoyl-[acyl-carrier protein] reductase I: fabI.
Step 9: Hexanoyl-[acp] + Malonyl-[acyl-carrier protein] => 3-Oxooctanoyl-[acp]. Hexanoyl-[acp] + Malonyl-[acyl-carrier protein] <=> 3-Oxooctanoyl-[acp] + CO2 + Acyl-carrier protein (R04957, EC 2.3.1.179). Catalysed by 3-oxoacyl-[acyl-carrier-protein] synthase II: fabB.
Step 10: 3-Oxooctanoyl-[acp] => (3R)-3-Hydroxyoctanoyl-[acyl-carrier protein]. (3R)-3-Hydroxyoctanoyl-[acyl-carrier protein] + NADP+ <=> 3-Oxooctanoyl-[acp] + NADPH + H+ (R04536, EC 1.1.1.100). Catalysed by 3-oxoacyl-[acyl-carrier protein] reductase: fabG.
Step 11: (3R)-3-Hydroxyoctanoyl-[acyl-carrier protein] => trans-Oct-2-enoyl-[acp]. (3R)-3-Hydroxyoctanoyl-[acyl-carrier protein] <=> trans-Oct-2-enoyl-[acp] + H2O (R04537, EC 4.2.1.59). Catalysed by 3-hydroxyacyl-[acyl-carrier-protein] dehydratase: fabZ.
Step 12: trans-Oct-2-enoyl-[acp] => Octanoyl-[acp]. Octanoyl-[acp] + NAD+ <=> trans-Oct-2-enoyl-[acp] + NADH + H+ (R04958, EC 1.3.1.9). Catalysed by enoyl-[acyl-carrier protein] reductase I: fabI. Alternatively: Octanoyl-[acp] + NADP+ <=> trans-Oct-2-enoyl-[acp] + NADPH + H+ (R04959, EC 1.3.1.10). Catalysed by enoyl-[acyl-carrier protein] reductase I: fabI.
Step 13: Octanoyl-[acp] + Malonyl-[acyl-carrier protein] => 3-Oxodecanoyl-[acp]. Octanoyl-[acp] + Malonyl-[acyl-carrier protein] <=> 3-Oxodecanoyl-[acp] + CO2 + Acyl-carrier protein (R04960, EC 2.3.1.179). Catalysed by 3-oxoacyl-[acyl-carrier-protein] synthase II: fabB.
Step 14: 3-Oxodecanoyl-[acp] => (3R)-3-Hydroxydecanoyl-[acyl-carrier protein]. (3R)-3-Hydroxydecanoyl-[acyl-carrier protein] + NADP+ <=> 3-Oxodecanoyl-[acp] + NADPH (R04534, EC 1.1.1.100). Catalysed by 3-oxoacyl-[acyl-carrier protein] reductase: fabG.
Step 15: (3R)-3-Hydroxydecanoyl-[acyl-carrier protein] => trans-Dec-2-enoyl-[acp]. (3R)-3-Hydroxydecanoyl-[acyl-carrier protein] <=> trans-Dec-2-enoyl-[acp] + H2O (R04535, EC 4.2.1.59). Catalysed by 3-hydroxyacyl-[acyl-carrier-protein] dehydratase: fabZ.
Step 16: trans-Dec-2-enoyl-[acp] => Decanoyl-[acp]. Decanoyl-[acp] + NAD+ <=> trans-Dec-2-enoyl-[acp] + NADH + H+ (R04961, EC 1.3.1.9). Catalysed by enoyl-[acyl-carrier protein] reductase I: fabI. Alternatively: Decanoyl-[acp] + NADP+ <=> trans-Dec-2-enoyl-[acp] + NADPH + H+ (R04962, EC 1.3.1.10). Catalysed by enoyl-[acyl-carrier protein] reductase I: fabI.
Step 17: Decanoyl-[acp] + Malonyl-[acyl-carrier protein] => 3-Oxododecanoyl-[acp]. Decanoyl-[acp] + Malonyl-[acyl-carrier protein] <=> 3-Oxododecanoyl-[acp] + CO2 + Acyl-carrier protein (R04963, EC 2.3.1.179). Catalysed by 3-oxoacyl-[acyl-carrier-protein] synthase II: fabB.
Step 18: 3-Oxododecanoyl-[acp] => (3R)-3-Hydroxydodecanoyl-[acyl-carrier protein]. (3R)-3-Hydroxydodecanoyl-[acyl-carrier protein] + NADP+ <=> 3-Oxododecanoyl-[acp] + NADPH + H+ (R04964, EC 1.1.1.100). Catalysed by 3-oxoacyl-[acyl-carrier protein] reductase: fabG.
Step 19: (3R)-3-Hydroxydodecanoyl-[acyl-carrier protein] => trans-Dodec-2-enoyl-[acp]. (3R)-3-Hydroxydodecanoyl-[acyl-carrier protein] <=> trans-Dodec-2-enoyl-[acp] + H2O (R04965, EC 4.2.1.59). Catalysed by 3-hydroxyacyl-[acyl-carrier-protein] dehydratase: fabZ.
Step 20: trans-Dodec-2-enoyl-[acp] => Dodecanoyl-[acyl-carrier protein]. Dodecanoyl-[acyl-carrier protein] + NAD+ <=> trans-Dodec-2-enoyl-[acp] + NADH + H+ (R04724, EC 1.3.1.9). Catalysed by enoyl-[acyl-carrier protein] reductase I: fabI. Alternatively: Dodecanoyl-[acyl-carrier protein] + NADP+ <=> trans-Dodec-2-enoyl-[acp] + NADPH + H+ (R04725, EC 1.3.1.10). Catalysed by enoyl-[acyl-carrier protein] reductase I: fabI.
Step 21: Dodecanoyl-[acyl-carrier protein] + Malonyl-[acyl-carrier protein] => 3-Oxotetradecanoyl-[acp]. Dodecanoyl-[acyl-carrier protein] + Malonyl-[acyl-carrier protein] <=> 3-Oxotetradecanoyl-[acp] + CO2 + Acyl-carrier protein (R04726, EC 2.3.1.179). Catalysed by 3-oxoacyl-[acyl-carrier-protein] synthase II: fabB.
Step 22: 3-Oxotetradecanoyl-[acp] => (3R)-3-Hydroxytetradecanoyl-[acyl-carrier protein]. (3R)-3-Hydroxytetradecanoyl-[acyl-carrier protein] + NADP+ <=> 3-Oxotetradecanoyl-[acp] + NADPH + H+ (R04566, EC 1.1.1.100). Catalysed by 3-oxoacyl-[acyl-carrier protein] reductase: fabG.
Step 23: (3R)-3-Hydroxytetradecanoyl-[acyl-carrier protein] => trans-Tetradec-2-enoyl-[acp]. (3R)-3-Hydroxytetradecanoyl-[acyl-carrier protein] <=> trans-Tetradec-2-enoyl-[acp] + H2O (R04568, EC 4.2.1.59). Catalysed by 3-hydroxyacyl-[acyl-carrier-protein] dehydratase: fabZ.
Step 24: trans-Tetradec-2-enoyl-[acp] => Tetradecanoyl-[acp]. Tetradecanoyl-[acp] + NAD+ <=> trans-Tetradec-2-enoyl-[acp] + NADH + H+ (R04966, EC 1.3.1.9). Catalysed by enoyl-[acyl-carrier protein] reductase I: fabI. Alternatively: Tetradecanoyl-[acp] + NADP+ <=> trans-Tetradec-2-enoyl-[acp] + NADPH + H+ (R04967, EC 1.3.1.10). Catalysed by enoyl-[acyl-carrier protein] reductase I: fabI.
Step 25: Tetradecanoyl-[acp] + Malonyl-[acyl-carrier protein] => 3-Oxohexadecanoyl-[acp]. Tetradecanoyl-[acp] + Malonyl-[acyl-carrier protein] <=> 3-Oxohexadecanoyl-[acp] + CO2 + Acyl-carrier protein (R04968, EC 2.3.1.179). Catalysed by 3-oxoacyl-[acyl-carrier-protein] synthase II: fabB.
Step 26: 3-Oxohexadecanoyl-[acp] => (3R)-3-Hydroxypalmitoyl-[acyl-carrier protein]. (3R)-3-Hydroxypalmitoyl-[acyl-carrier protein] + NADP+ <=> 3-Oxohexadecanoyl-[acp] + NADPH + H+ (R04543, EC 1.1.1.100). Catalysed by 3-oxoacyl-[acyl-carrier protein] reductase: fabG.
Step 27: (3R)-3-Hydroxypalmitoyl-[acyl-carrier protein] => trans-Hexadec-2-enoyl-[acp]. (3R)-3-Hydroxypalmitoyl-[acyl-carrier protein] <=> trans-Hexadec-2-enoyl-[acp] + H2O (R04544, EC 4.2.1.59). Catalysed by 3-hydroxyacyl-[acyl-carrier-protein] dehydratase: fabZ.
Step 28: trans-Hexadec-2-enoyl-[acp] => Hexadecanoyl-[acp]. Hexadecanoyl-[acp] + NAD+ <=> trans-Hexadec-2-enoyl-[acp] + NADH + H+ (R04969, EC 1.3.1.9). Catalysed by enoyl-[acyl-carrier protein] reductase I: fabI. Alternatively: Hexadecanoyl-[acp] + NADP+ <=> trans-Hexadec-2-enoyl-[acp] + NADPH + H+ (R04970, EC 1.3.1.10). Catalysed by enoyl-[acyl-carrier protein] reductase I: fabI.

[Fatty acid biosynthesis, initiation (module M00082, complete in this genome)]
Step 1: Acetyl-CoA => Malonyl-CoA. ATP + Acetyl-CoA + HCO3- <=> ADP + Orthophosphate + Malonyl-CoA (R00742, EC 6.4.1.2). Catalysed by acetyl-CoA carboxylase, biotin carboxylase subunit: accC (HPF57_1047); acetyl-CoA carboxylase carboxyl transferase subunit alpha: accA (HPF57_0583); acetyl-CoA carboxylase carboxyl transferase subunit beta: accD (HPF57_0959); acetyl-CoA carboxylase biotin carboxyl carrier protein: accB (HPF57_1046).
Step 2: Malonyl-CoA => Malonyl-[acyl-carrier protein]. Malonyl-CoA + Acyl-carrier protein <=> CoA + Malonyl-[acyl-carrier protein] (R01626, EC 2.3.1.39). Catalysed by [acyl-carrier-protein] S-malonyltransferase: fabD (HPF57_0145).
Step 3: From the substrate of step 1: Acetyl-CoA => Acetyl-[acyl-carrier protein]. Reaction R01624. No gene is listed for this step.
Step 4: Acetyl-[acyl-carrier protein] + Malonyl-[acyl-carrier protein] => Acetoacetyl-[acp]. Reaction R04355 (fabB), as in step 1 of module M00083.
Alternative to steps 3-4: Acetyl-CoA + Malonyl-[acyl-carrier protein] => Acetoacetyl-[acp]. Acetyl-CoA + Malonyl-[acyl-carrier protein] <=> Acetoacetyl-[acp] + CoA + CO2 (R10707, EC 2.3.1.180). Catalysed by 3-oxoacyl-[acyl-carrier-protein] synthase III: fabH (HPF57_0220).

[Further reactions]
3-Oxohexanoyl-CoA <=> Butanoyl-CoA + Acetyl-CoA. Acetyl-CoA + Butanoyl-CoA <=> CoA + 3-Oxohexanoyl-CoA (R01177, EC 2.3.1.9). Catalysed by acetyl-CoA C-acetyltransferase: thl (HPF57_0715).
Acetoacetyl-CoA <=> Acetyl-CoA. 2 Acetyl-CoA <=> CoA + Acetoacetyl-CoA (R00238, EC 2.3.1.9). Catalysed by acetyl-CoA C-acetyltransferase: thl.
Hexadecanoyl-[acp] => 3-Oxostearoyl-[acp]. Hexadecanoyl-[acp] + Malonyl-[acyl-carrier protein] <=> 3-Oxostearoyl-[acp] + Acyl-carrier protein + CO2 (R07762, EC 2.3.1.179). Catalysed by 3-oxoacyl-[acyl-carrier-protein] synthase II: fabB.
3-Oxostearoyl-[acp] => (3R)-3-Hydroxyoctadecanoyl-[acyl-carrier protein]. 3-Oxostearoyl-[acp] + NADPH + H+ <=> (3R)-3-Hydroxyoctadecanoyl-[acyl-carrier protein] + NADP+ (R07763, EC 1.1.1.100). Catalysed by 3-oxoacyl-[acyl-carrier protein] reductase: fabG.
(3R)-3-Hydroxyoctadecanoyl-[acyl-carrier protein] => (2E)-Octadecenoyl-[acp]. (3R)-3-Hydroxyoctadecanoyl-[acyl-carrier protein] <=> (2E)-Octadecenoyl-[acp] + H2O (R07764, EC 2.3.1.-, 4.2.1.-). Catalysed by 3-hydroxyacyl-[acyl-carrier-protein] dehydratase: fabZ.
(2E)-Octadecenoyl-[acp] => Octadecanoyl-[acyl-carrier protein]. (2E)-Octadecenoyl-[acp] + NADH + H+ <=> Octadecanoyl-[acyl-carrier protein] + NAD+ (R07765, EC 1.3.1.9). Catalysed by enoyl-[acyl-carrier protein] reductase I: fabI.

[Modules complete in this genome]
Fatty acid biosynthesis, initiation (M00082)
Fatty acid biosynthesis, elongation (M00083)
